Sulfur metabolism in Pseudomonas mendocina (strain NK-01)
Subsystem of Path2Models BMID000000140956, a genome-scale metabolic model of Pseudomonas mendocina (strain NK-01). It holds 16 reactions and 26 genes.
The model assigns no subsystems; reactions are grouped by the KEGG pathway of their KEGG reaction, so a group may be only a fragment of its pathway. Arrows are two-way because the pipeline did not curate directions.

reaction | equation | compartment | EC | gene rule | PMID
MNXR30965_i: O3-acetyl-L-serine:hydrogen-sulfide 2-amino-2-carboxyethyltransferase | acetate + L-cysteine zwitterion <-> O-acetyl-L-serine zwitterion + hydrogen sulfide | intracellular | 2.5.1.47, 2.5.1.49, 2.5.1.65, 4.2.99.8 | MDS_3064 or MDS_3128 or MetaCyc_GIWS_3108_MONOMER or MetaCyc_GIWS_3173_MONOMER | -
MNXR4808_i: acetyl-CoA:L-serine O-acetyltransferase | CoA + O-acetyl-L-serine zwitterion <-> acetyl-CoA(4-) + L-serine | intracellular | 2.3.1.30 | MDS_3778 or MetaCyc_GIWS_3830_MONOMER | -
MNXR32404_i: O4-succinyl-L-homoserine:hydrogen sulfide S-(3-amino-3-carboxypropyl)transferase | O-succinyl-L-homoserinate(1-) + hydrogen sulfide <-> homocysteine zwitterion + succinate(2-) | intracellular | 2.5.1.-, 2.5.1.48, 4.2.99.9 | MDS_2008 or MetaCyc_GIWS_2033_MONOMER | -
MNXR4987_i: Taurine, 2-oxoglutarate:O2 oxidoreductase (sulfite-forming) | CO(2) + ammonioacetaldehyde + succinate(2-) + HSO(3)(-) <-> 2-oxoglutarate + taurine + dioxygen | intracellular | 1.14.11.17 | MDS_2742 | -
MNXR8938_i: methanesulfonate,NADH:oxygen oxidoreductase | H2O + formaldehyde + NAD(+) + HSO(3)(-) <-> H(+) + NADH(2-) + methanesulfonate + dioxygen | intracellular | 1.14.13.111 | MetaCyc_GIWS_4705_MONOMER | -
MNXR60372_i: alkanesulfonate, reduced-FMN:oxygen oxidoreductase | 2 H(+) + H2O + aldehyde + flavin mononucleotide + HSO(3)(-) <-> FMNH2 + dioxygen + an alkanesulfonate | intracellular | 1.14.14.5 | MetaCyc_GIWS_4705_MONOMER | -
MNXR32737_i: hydrogen-sulfide:NADP+ oxidoreductase | 3 H2O + 3 NADP(+) + hydrogen sulfide <-> 3 H(+) + 3 NADPH + HSO(3)(-) | intracellular | 1.8.1.2, 1.8.2.2 | MDS_0908 or MDS_2575 or MDS_3366 or MetaCyc_GIWS_2607_MONOMER | -
MNXR4102_i: adenosine 3',5'-bisphosphate,sulfite:oxidized-thioredoxin oxidoreductase (3'-phosphoadenosine-5'-phosphosulfate -forming) | H(+) + thioredoxin disulfide + adenosine 3',5'-bisphosphate + HSO(3)(-) <-> thioredoxin + 3'-phosphoadenosine-5'-phosphosulfate | intracellular | 1.8.4.8 | MDS_2654 or MetaCyc_GIWS_2181_MONOMER or MetaCyc_GIWS_2607_MONOMER | -
MNXR513_i: ATP:adenylylsulfate 3'-phosphotransferase | H(+) + 3'-phosphoadenosine-5'-phosphosulfate + ADP <-> adenosine 5'-phosphosulfate + ATP | intracellular | 2.7.1.25 | MDS_0978 or MDS_1833 or MDS_4778 or MDS_0453 or MetaCyc_GIWS_984_MONOMER or MetaCyc_GIWS_1851_MONOMER or MetaCyc_GIWS_4855_MONOMER | -
MNXR4764_i: ATP:sulfate adenylyltransferase | H(+) + ATP + sulfate <-> diphosphate(3-) + adenosine 5'-phosphosulfate | intracellular | 2.7.7.4 | MDS_0977 or MDS_0978 or MetaCyc_GIWS_983_MONOMER or MetaCyc_GIWS_984_MONOMER | -
MNXR966_i: 3'-Phospho-5'-adenylyl sulfate 3'-phosphohydrolase | H2O + 3'-phosphoadenosine-5'-phosphosulfate <-> adenosine 5'-phosphosulfate + phosphate | intracellular | 3.1.3.7 | MDS_0453 or MDS_0978 or MDS_1833 or MDS_4778 | -
MNXR4859_i: ADP:sulfate adenylyltransferase | H(+) + sulfate + ADP <-> adenosine 5'-phosphosulfate + phosphate | intracellular | 2.7.7.5 | MDS_0977 or MDS_0978 | -
MNXR5457_i: Adenylylsulfate sulfohydrolase | H2O + adenosine 5'-phosphosulfate <-> 2 H(+) + AMP + sulfate | intracellular | 3.6.2.1 | MDS_0977 or MDS_0978 | -
MNXR56739_i: Hydrogen-sulfide:ferredoxin oxidoreductase | 8 H(+) + 3 reduced ferredoxin + HSO(3)(-) <-> 3 oxidized ferredoxin + 3 H2O + hydrogen sulfide | intracellular | 1.8.7.1 | MDS_0908 or MDS_2575 or MDS_3366 or MetaCyc_GIWS_2607_MONOMER | -
MNXR56720_i: hydrogen-sulfide:acceptor oxidoreductase | 3 H2O + hydrogen sulfide + an oxidized electron acceptor <-> 6 H(+) + AH2 + HSO(3)(-) | intracellular | 1.8.99.1 | MDS_0908 or MDS_2575 or MDS_3366 or MetaCyc_GIWS_2607_MONOMER | -
MNXR1326_i: thiosulfate:cyanide sulfurtranserase | H(+) + hydrogen cyanide + trioxidosulfanidosulfate(1-) <-> H(+) + isothiocyanic acid + HSO(3)(-) | intracellular | 2.8.1.1 | MetaCyc_GIWS_4423_MONOMER | -

Genes: MDS_0977, MDS_0978, MetaCyc_GIWS_983_MONOMER, MetaCyc_GIWS_984_MONOMER, MDS_1833, MDS_4778, MDS_0453, MetaCyc_GIWS_1851_MONOMER, MetaCyc_GIWS_4855_MONOMER, MDS_2008, MetaCyc_GIWS_2033_MONOMER, MDS_3064, MDS_3128, MetaCyc_GIWS_3108_MONOMER, MetaCyc_GIWS_3173_MONOMER, MDS_3778, MetaCyc_GIWS_3830_MONOMER, MDS_2742, MDS_2654, MetaCyc_GIWS_2181_MONOMER, MetaCyc_GIWS_2607_MONOMER, MDS_0908, MDS_2575, MDS_3366, MetaCyc_GIWS_4705_MONOMER, MetaCyc_GIWS_4423_MONOMER